One subsystem of AGORA2 Bifidobacterium breve MCC 0121, a genome-scale metabolic model of Bifidobacterium breve MCC 0121, version 2.01: 4 reactions and 3 genes.

1. Adenine Phosphoribosyltransferase, EC 2.4.2.7, 2.4.2.8
   Adenine + 5-Phospho-alpha-D-ribose 1-diphosphate → AMP + Diphosphate  (cytosol)
   Genes: BBM0121_RS04630

2. Guanine Phosphoribosyltransferase, EC 2.4.2.22, 2.4.2.7, 2.4.2.8
   Guanine + 5-Phospho-alpha-D-ribose 1-diphosphate → GMP + Diphosphate  (cytosol)
   Genes: BBM0121_RS00710

3. Hypoxanthine Phosphoribosyltransferase (Hypoxanthine), EC 2.4.2.8
   Hypoxanthine + 5-Phospho-alpha-D-ribose 1-diphosphate → IMP + Diphosphate  (cytosol)
   Genes: BBM0121_RS00710

4. uracil phosphoribosyltransferase, EC 2.4.2.9
   5-Phospho-alpha-D-ribose 1-diphosphate + uracil → Diphosphate + UMP  (cytosol)
   Genes: BBM0121_RS02100 and unknown gene

Genes: BBM0121_RS04630, BBM0121_RS00710, BBM0121_RS02100

Subsystem: Nucleotide salvage pathway